Glycolysis / Gluconeogenesis in Gardnerella vaginalis
Subsystem of 2702.492 (emmamglass/bacterialvaginosis_interactions), a genome-scale metabolic model of Gardnerella vaginalis. It holds 17 reactions and 21 genes.
The model file names no subsystems; reactions are grouped by the subsystem or pathway that their identifiers have in BiGG, VMH, KEGG or MetaCyc, so a group may be only a fragment of its pathway.
Gene identifiers with a prefix, such as gvh:HMPREF9231_1023, appear to be sequence matches in KEGG and can belong to other species.

- Glucose-1-phosphate + H2O → Phosphate + ALPHA-D-GLUCOSE in the cytosol. Alpha-D-Glucose-1-Phosphate Phosphohydrolase (EC 3.1.3.10), encoded by gvh:HMPREF9231_1023.
- ATP + ALPHA-D-GLUCOSE ⇌ ADP + H+ + 6-O-phosphonato-alpha-D-glucopyranose in the cytosol. ATP:alpha-D-glucose 6-phosphotransferase (EC 2.7.1.1, 2.7.1.2), encoded by gvh:HMPREF9231_0053.
- 6-O-phosphonato-alpha-D-glucopyranose ⇌ 6-O-phosphonato-beta-D-fructofuranose in the cytosol. RXN-6182 (EC 5.3.1.9), encoded by gva:HMPREF0424_0343.
- 3-Phosphoglycerate ⇌ 2-Phospho-D-glycerate in the cytosol. 2-Phospho-D-glycerate 2,3-phosphomutase (EC 5.4.2.1, 5.4.2.11, 5.4.2.12), encoded by btp:D805_1366 or dei:C4375_07845 or gvg:HMPREF0421_20538 or bcho:BcFMB_06125 or mib:UY43_C0001G0586.
- 2-Phospho-D-glycerate ⇌ H2O + Phosphoenolpyruvate in the cytosol. 14-3-2-protein (EC 4.2.1.11), encoded by gva:HMPREF0424_0662.
- ADP + Phosphoenolpyruvate + H+ ⇌ ATP + Pyruvate in the cytosol. ATP:pyruvate 2-O-phosphotransferase (EC 2.7.1.40), encoded by gva:HMPREF0424_0607.
- L-Lactate + NAD ⇌ NADH + Pyruvate + H+ in the cytosol. (S)-Lactate:NAD+ oxidoreductase (EC 1.1.1.27), encoded by gva:HMPREF0424_0663.
- Pyruvate + TPP + H+ → CO2 + 2-Hydroxyethyl-ThPP in the cytosol. pyruvate dehydrogenase E1 component alpha subunit (EC 1.2.4.1, 2.2.1.6, 4.1.1.1), encoded by gva:HMPREF0424_1043.
- 1,6-di-O-phosphonato-beta-D-fructofuranose ⇌ Glycerone-phosphate + Glyceraldehyde3-phosphate in the cytosol. 1,6-Diphosphofructose aldolase (EC 4.1.2.13), encoded by gva:HMPREF0424_0114.
- Glyceraldehyde3-phosphate ⇌ Glycerone-phosphate in the cytosol. Triosephosphate Isomerase (EC 5.3.1.1), encoded by gva:HMPREF0424_0907 or tgy:X802_05030.
- Glyceraldehyde3-phosphate + NAD + Phosphate ⇌ 1,3-Bisphospho-D-glycerate + NADH + H+ in the cytosol. 3-phosphoglyceraldehyde dehydrogenase (EC 1.2.1.12, 1.2.1.59), encoded by gva:HMPREF0424_0471.
- ATP + 3-Phosphoglycerate ⇌ ADP + 1,3-Bisphospho-D-glycerate in the cytosol. 3-PGK (EC 2.7.2.3), encoded by gvg:HMPREF0421_20767 or dsd:GD606_04755.
- Ethanol + NAD ⇌ NADH + H+ + Acetaldehyde in the cytosol. ALCOHOL-DEHYDROG-RXN (EC 1.1.1.1, 1.1.1.71), encoded by gva:HMPREF0424_0254.
- ATP + beta-D-Glucose ⇌ beta-D-Glucose 6-phosphate + ADP + H+ in the cytosol. Glucokinase (EC 2.7.1.1, 2.7.1.2), encoded by gvh:HMPREF9231_0053.
- D-glucose-6-phosphate ⇌ beta-D-Glucose 6-phosphate in the cytosol. Glucose-6-Phosphate Isomerase (EC 5.1.3.15, 5.3.1.9), encoded by gva:HMPREF0424_0343.
- beta-D-Glucose 6-phosphate ⇌ D-fructose-6-phosphate in the cytosol. Glucose-6-Phosphate Isomerase (EC 5.3.1.9), encoded by gva:HMPREF0424_0343.
- Glucose-1-phosphate ⇌ D-glucose-6-phosphate in the cytosol. Phosphoglucomutase (EC 5.4.2.2, 5.4.2.5), encoded by gva:HMPREF0424_0298 or salx:SALLE_v1c03860.

Genes: gva:HMPREF0424_0471, gva:HMPREF0424_0907, tgy:X802_05030, gvh:HMPREF9231_1023, btp:D805_1366, dei:C4375_07845, gvg:HMPREF0421_20538, bcho:BcFMB_06125, mib:UY43_C0001G0586, gva:HMPREF0424_0662, gva:HMPREF0424_0114, gva:HMPREF0424_0254, gvg:HMPREF0421_20767, dsd:GD606_04755, gvh:HMPREF9231_0053, gva:HMPREF0424_0663, gva:HMPREF0424_1043, gva:HMPREF0424_0343, gva:HMPREF0424_0298, salx:SALLE_v1c03860, gva:HMPREF0424_0607